# Carbon metabolism - Vulcanisaeta souniana
KEGG pathway vso01200
Organism: Vulcanisaeta souniana (Prokaryotes > Archaea > Thermoproteota > Vulcanisaeta)
The steps and any description are KEGG's general ones. This genome's genes are matched to them by orthology.
Only part of this genome's gene assignments is listed here.
Class: Pathway map

Carbon metabolism is the most basic aspect of life. This map presents an overall view of central carbon metabolism, where the number of carbons is shown for each compound denoted by a circle, excluding a cofactor (CoA, CoM, THF, or THMPT) that is replaced by an asterisk. The map contains carbon utilization pathways of glycolysis (map00010), pentose phosphate pathway (map00030), and citrate cycle (map00020), and six known carbon fixation pathways (map00710 and map00720) as well as some pathways of methane metabolism (map00680). The six carbon fixation pathways are: (1) reductive pentose phosphate cycle (Calvin cycle) in plants and cyanobacteria that perform oxygenic photosynthesis, (2) reductive citrate cycle in photosynthetic green sulfur bacteria and some chemolithoautotrophs, (3) 3-hydroxypropionate bi-cycle in photosynthetic green nonsulfur bacteria, two variants of 4-hydroxybutyrate pathways in Crenarchaeota called (4) hydroxypropionate-hydroxybutyrate cycle and (5) dicarboxylate-hydroxybutyrate cycle, and (6) reductive acetyl-CoA pathway in methanogenic bacteria.

[Glycolysis (Embden-Meyerhof pathway), glucose => pyruvate (module M00001, complete in this genome)]
1. alpha-D-Glucose => alpha-D-Glucose 6-phosphate. ATP + alpha-D-Glucose <=> ADP + alpha-D-Glucose 6-phosphate (R01786, EC 2.7.1.2). Catalysed by glucokinase: Vsou_22170.
2. alpha-D-Glucose 6-phosphate <=> D-Fructose 6-phosphate (R13199, EC 5.3.1.9). Catalysed by glucose/mannose-6-phosphate isomerase: Vsou_21380.
3. D-Fructose 6-phosphate => D-Fructose 1,6-bisphosphate. ATP + D-Fructose 6-phosphate <=> ADP + D-Fructose 1,6-bisphosphate (R00756, EC 2.7.1.11). Catalysed by ATP-dependent phosphofructokinase / diphosphate-dependent phosphofructokinase: pfk (Vsou_17100).
4. D-Fructose 1,6-bisphosphate <=> Glycerone phosphate + D-Glyceraldehyde 3-phosphate (R01068, EC 4.1.2.13). Catalysed by fructose 1,6-bisphosphate aldolase/phosphatase: Vsou_18720; fructose-bisphosphate aldolase, class I: Vsou_17110.
5. Glycerone phosphate <=> D-Glyceraldehyde 3-phosphate. D-Glyceraldehyde 3-phosphate <=> Glycerone phosphate (R01015, EC 5.3.1.1). Catalysed by triosephosphate isomerase (TIM): Vsou_18970.
6. D-Glyceraldehyde 3-phosphate <=> 3-Phospho-D-glyceroyl phosphate. D-Glyceraldehyde 3-phosphate + Orthophosphate + NAD+ <=> 3-Phospho-D-glyceroyl phosphate + NADH + H+ (R01061, EC 1.2.1.59). Catalysed by glyceraldehyde-3-phosphate dehydrogenase (NAD(P)+) (phosphorylating): Vsou_03420. Alternatively: D-Glyceraldehyde 3-phosphate + Orthophosphate + NADP+ <=> 3-Phospho-D-glyceroyl phosphate + NADPH + H+ (R01063, EC 1.2.1.59). Catalysed by glyceraldehyde-3-phosphate dehydrogenase (NAD(P)+) (phosphorylating): Vsou_03420.
7. 3-Phospho-D-glyceroyl phosphate <=> 3-Phospho-D-glycerate. ATP + 3-Phospho-D-glycerate <=> ADP + 3-Phospho-D-glyceroyl phosphate (R01512, EC 2.7.2.3). Catalysed by phosphoglycerate kinase: Vsou_03410.
- Alternative to steps 6-7: D-Glyceraldehyde 3-phosphate => 3-Phospho-D-glycerate. D-Glyceraldehyde 3-phosphate + H2O + 2 Oxidized ferredoxin <=> 3-Phospho-D-glycerate + 2 H+ + 2 Reduced ferredoxin (R07159, EC 1.2.7.6). Catalysed by glyceraldehyde-3-phosphate dehydrogenase (ferredoxin): Vsou_23470.
8. 3-Phospho-D-glycerate <=> 2-Phospho-D-glycerate. 2-Phospho-D-glycerate <=> 3-Phospho-D-glycerate (R01518, EC 5.4.2.12). Catalysed by 2,3-bisphosphoglycerate-independent phosphoglycerate mutase: Vsou_08480.
9. 2-Phospho-D-glycerate <=> Phosphoenolpyruvate. 2-Phospho-D-glycerate <=> Phosphoenolpyruvate + H2O (R00658, EC 4.2.1.11). Catalysed by enolase 1/2/3: Vsou_13790.
10. Phosphoenolpyruvate => Pyruvate. ATP + Pyruvate <=> ADP + Phosphoenolpyruvate (R00200, EC 2.7.1.40). Catalysed by pyruvate kinase: Vsou_13960.

[Citrate cycle (TCA cycle, Krebs cycle) (module M00009, complete in this genome)]
1. Acetyl-CoA + Oxaloacetate <=> Citrate. Citrate + CoA <=> Acetyl-CoA + H2O + Oxaloacetate (R00351, EC 2.3.3.1, 2.3.3.3, 2.3.3.5). Catalysed by citrate synthase: Vsou_02480; citrate (Re)-synthase: Vsou_14240.
2. Citrate => Isocitrate. Citrate <=> cis-Aconitate + H2O (R01325, EC 4.2.1.3). Catalysed by aconitate hydratase: Vsou_18950. Then: Isocitrate <=> cis-Aconitate + H2O (R01900, EC 4.2.1.3). Catalysed by aconitate hydratase: Vsou_18950. Alternatively: Citrate <=> Isocitrate (R01324, EC 4.2.1.3). Catalysed by aconitate hydratase: Vsou_18950.
3. Isocitrate => 2-Oxoglutarate. Isocitrate + NADP+ <=> Oxalosuccinate + NADPH + H+ (R01899, EC 1.1.1.42). Catalysed by isocitrate dehydrogenase: Vsou_26180. Then: Oxalosuccinate <=> 2-Oxoglutarate + CO2 (R00268, EC 1.1.1.42). Catalysed by isocitrate dehydrogenase: Vsou_26180. Alternatively: Isocitrate + NADP+ <=> 2-Oxoglutarate + CO2 + NADPH + H+ (R00267, EC 1.1.1.42). Catalysed by isocitrate dehydrogenase: Vsou_26180.
4. 2-Oxoglutarate + Enzyme N6-(lipoyl)lysine => [Dihydrolipoyllysine-residue succinyltransferase] S-succinyldihydrolipoyllysine. Reaction R00621 then R03316 or R01700.
5. [Dihydrolipoyllysine-residue succinyltransferase] S-succinyldihydrolipoyllysine => Succinyl-CoA + Enzyme N6-(dihydrolipoyl)lysine. Reaction R02570.
6. Enzyme N6-(dihydrolipoyl)lysine => Enzyme N6-(lipoyl)lysine. Enzyme N6-(dihydrolipoyl)lysine + NAD+ <=> Enzyme N6-(lipoyl)lysine + NADH + H+ (R07618, EC 1.8.1.4). Catalysed by dihydrolipoyl dehydrogenase: Vsou_18880.
- Alternative to steps 4-5: 2-Oxoglutarate <=> Succinyl-CoA. 2 Reduced ferredoxin + Succinyl-CoA + CO2 + 2 H+ <=> 2 Oxidized ferredoxin + 2-Oxoglutarate + CoA (R01197, EC 1.2.7.11, 1.2.7.3). Catalysed by 2-oxoglutarate/2-oxoacid ferredoxin oxidoreductase subunit alpha: Vsou_07930, Vsou_20190, korA (Vsou_22330), Vsou_26320; 2-oxoglutarate/2-oxoacid ferredoxin oxidoreductase subunit beta: Vsou_07940, Vsou_09810, Vsou_20180, Vsou_22340; 2-oxoglutarate ferredoxin oxidoreductase subunit delta: Vsou_07950, Vsou_22320; 2-oxoglutarate ferredoxin oxidoreductase subunit gamma: Vsou_22350.
7. Succinyl-CoA <=> Succinate. ATP + Succinate + CoA <=> ADP + Orthophosphate + Succinyl-CoA (R00405, EC 6.2.1.5). Catalysed by succinyl-CoA synthetase alpha subunit: Vsou_09450; succinyl-CoA synthetase beta subunit: sucC (Vsou_09440).
8. Succinate <=> Fumarate. Quinone + Succinate <=> Hydroquinone + Fumarate (R02164, EC 1.3.5.1). Catalysed by succinate dehydrogenase flavoprotein subunit: Vsou_02100; succinate dehydrogenase iron-sulfur subunit: Vsou_16410; succinate dehydrogenase cytochrome b subunit: Vsou_16400; succinate dehydrogenase membrane anchor subunit: Vsou_16390.
9. Fumarate <=> (S)-Malate. (S)-Malate <=> Fumarate + H2O (R01082, EC 4.2.1.2). Catalysed by fumarate hydratase subunit alpha: Vsou_22670; fumarate hydratase subunit beta: Vsou_22680; fumarate hydratase, class II: Vsou_05810.
10. (S)-Malate <=> Oxaloacetate. (S)-Malate + NAD+ <=> Oxaloacetate + NADH + H+ (R00342, EC 1.1.1.37). Catalysed by malate dehydrogenase: Vsou_04380.

[Methylcitrate cycle (module M00982, complete in this genome)]
1. Oxaloacetate + Propanoyl-CoA <=> 2-Methylcitrate. 2-Methylcitrate + CoA <=> Propanoyl-CoA + Oxaloacetate + H2O (R00931, EC 2.3.3.5). Catalysed by 2-methylcitrate synthase: Vsou_02480.
2. 2-Methylcitrate => 2-Methyl-trans-aconitate. Reaction R11263.
3. 2-Methyl-trans-aconitate => (Z)-But-2-ene-1,2,3-tricarboxylate. Reaction R11264.
- Alternative to steps 2-3: 2-Methylcitrate => (Z)-But-2-ene-1,2,3-tricarboxylate. 2-Methylcitrate <=> (Z)-But-2-ene-1,2,3-tricarboxylate + H2O (R04424, EC 4.2.1.79). Catalysed by 2-methylcitrate dehydratase: Vsou_02910.
4. (Z)-But-2-ene-1,2,3-tricarboxylate <=> (2S,3R)-3-Hydroxybutane-1,2,3-tricarboxylate. (2S,3R)-3-Hydroxybutane-1,2,3-tricarboxylate <=> (Z)-But-2-ene-1,2,3-tricarboxylate + H2O (R04425, EC 4.2.1.99). Catalysed by aconitate hydratase A / 2-methylisocitrate dehydratase: Vsou_18950.
5. (2S,3R)-3-Hydroxybutane-1,2,3-tricarboxylate <=> Succinate. (2S,3R)-3-Hydroxybutane-1,2,3-tricarboxylate <=> Pyruvate + Succinate (R00409, EC 4.1.3.30). Catalysed by methylisocitrate lyase: Vsou_06680.
6. Succinate <=> Fumarate. Reaction R02164 (Vsou_02100, Vsou_16410, Vsou_16400, Vsou_16390), as in step 8 of module M00009.
7. Fumarate <=> (S)-Malate. Reaction R01082 (Vsou_22670, Vsou_22680, Vsou_05810), as in step 9 of module M00009.
8. (S)-Malate <=> Oxaloacetate. Reaction R00342 (Vsou_04380), as in step 10 of module M00009.

[Pentose phosphate pathway, archaea, fructose-6P => ribose-5P (module M00580, complete in this genome)]
1. D-Fructose 6-phosphate <=> D-arabino-Hex-3-ulose 6-phosphate. D-arabino-Hex-3-ulose 6-phosphate <=> D-Fructose 6-phosphate (R05339, EC 5.3.1.27). Catalysed by 6-phospho-3-hexuloisomerase: Vsou_10130.
2. D-arabino-Hex-3-ulose 6-phosphate <=> D-Ribulose 5-phosphate. D-Ribulose 5-phosphate + Formaldehyde <=> D-arabino-Hex-3-ulose 6-phosphate (R05338, EC 4.1.2.43). Catalysed by 3-hexulose-6-phosphate synthase: Vsou_02140.
3. D-Ribulose 5-phosphate <=> D-Ribose 5-phosphate. D-Ribose 5-phosphate <=> D-Ribulose 5-phosphate (R01056, EC 5.3.1.6). Catalysed by ribose 5-phosphate isomerase A: Vsou_19700.

[Dicarboxylate-hydroxybutyrate cycle (module M00374, partly present)]
1. Acetyl-CoA <=> Pyruvate. 2 Reduced ferredoxin + Acetyl-CoA + CO2 + 2 H+ <=> 2 Oxidized ferredoxin + Pyruvate + CoA (R01196, EC 1.2.7.1, 1.2.7.11). Catalysed by pyruvate ferredoxin oxidoreductase alpha subunit: Vsou_03320, Vsou_05200, Vsou_06540, Vsou_16120; pyruvate ferredoxin oxidoreductase beta subunit: Vsou_03330, Vsou_05210, Vsou_06530, Vsou_16110; pyruvate ferredoxin oxidoreductase delta subunit: Vsou_03310, Vsou_05190, Vsou_06550, Vsou_16130; pyruvate ferredoxin oxidoreductase gamma subunit: Vsou_03300, Vsou_06560, Vsou_16140; 2-oxoglutarate/2-oxoacid ferredoxin oxidoreductase subunit alpha: Vsou_07930, Vsou_20190, korA, Vsou_26320; 2-oxoglutarate/2-oxoacid ferredoxin oxidoreductase subunit beta: Vsou_07940, Vsou_09810, Vsou_20180, Vsou_22340.
2. Pyruvate => Phosphoenolpyruvate. ATP + Pyruvate + H2O <=> AMP + Phosphoenolpyruvate + Orthophosphate (R00199, EC 2.7.9.2). Catalysed by pyruvate, water dikinase: Vsou_14440.
3. Phosphoenolpyruvate => Oxaloacetate. Orthophosphate + Oxaloacetate <=> H2O + Phosphoenolpyruvate + CO2 (R00345, EC 4.1.1.31). Catalysed by phosphoenolpyruvate carboxylase: Vsou_16270.
4. Oxaloacetate <=> (S)-Malate. Reaction R00342 (Vsou_04380), as in step 10 of module M00009.
5. (S)-Malate <=> Fumarate. Reaction R01082 (Vsou_22670, Vsou_22680, Vsou_05810), as in step 9 of module M00009.
6. Fumarate <=> Succinate. Reaction R02164 (Vsou_02100, Vsou_16410, Vsou_16400, Vsou_16390), as in step 8 of module M00009.
7. Succinate <=> Succinyl-CoA. Reaction R00405 (Vsou_09450, sucC), as in step 7 of module M00009.
8. Succinyl-CoA => Succinate semialdehyde. Reaction R09280.
9. Succinate semialdehyde <=> 4-Hydroxybutanoic acid. Reaction R09281.
10. 4-Hydroxybutanoic acid => 4-Hydroxybutyryl-CoA. Reaction R09279.
11. 4-Hydroxybutyryl-CoA <=> Crotonoyl-CoA. 4-Hydroxybutyryl-CoA <=> Crotonoyl-CoA + H2O (R10782, EC 4.2.1.120). Catalysed by 4-hydroxybutyryl-CoA dehydratase / vinylacetyl-CoA-Delta-isomerase: Vsou_04700, Vsou_16100, Vsou_20760.
12. Crotonoyl-CoA <=> (S)-3-Hydroxybutanoyl-CoA. (S)-3-Hydroxybutanoyl-CoA <=> Crotonoyl-CoA + H2O (R03026, EC 4.2.1.17). Catalysed by enoyl-CoA hydratase / 3-hydroxyacyl-CoA dehydrogenase: Vsou_06670, Vsou_15600, Vsou_23740.
13. (S)-3-Hydroxybutanoyl-CoA <=> Acetoacetyl-CoA. (S)-3-Hydroxybutanoyl-CoA + NAD+ <=> Acetoacetyl-CoA + NADH + H+ (R01975, EC 1.1.1.35). Catalysed by enoyl-CoA hydratase / 3-hydroxyacyl-CoA dehydrogenase: Vsou_06670, Vsou_15600, Vsou_23740.
14. Acetoacetyl-CoA <=> Acetyl-CoA. 2 Acetyl-CoA <=> CoA + Acetoacetyl-CoA (R00238, EC 2.3.1.9). Catalysed by acetyl-CoA C-acetyltransferase: Vsou_01860, Vsou_03520, Vsou_04270, Vsou_05500, Vsou_05510, Vsou_15610.

[Formaldehyde assimilation, serine pathway (module M00346, partly present)]
1. Glycine => L-Serine. 5,10-Methylenetetrahydrofolate + Glycine + H2O <=> Tetrahydrofolate + L-Serine (R00945, EC 2.1.2.1). Catalysed by glycine hydroxymethyltransferase: Vsou_07190.
2. L-Serine => Hydroxypyruvate. Reaction R00588.
3. Hydroxypyruvate => D-Glycerate. Reaction R01388.
4. D-Glycerate => 2-Phospho-D-glycerate. D-Glycerate + ATP <=> 2-Phospho-D-glycerate + ADP (R08572, EC 2.7.1.165). Catalysed by glycerate 2-kinase: Vsou_20470.
5. 2-Phospho-D-glycerate <=> Phosphoenolpyruvate. Reaction R00658 (Vsou_13790), as in step 9 of module M00001.
6. Phosphoenolpyruvate => Oxaloacetate. Reaction R00345 (Vsou_16270), as in step 3 of module M00374.
7. Oxaloacetate <=> (S)-Malate. Reaction R00342 (Vsou_04380), as in step 10 of module M00009.
8. (S)-Malate => L-Malyl-CoA. Reaction R01256.
9. L-Malyl-CoA <=> Glyoxylate. Reaction R00473.
10. Glyoxylate => Glycine. Reaction R00588.

[Semi-phosphorylative Entner-Doudoroff pathway, gluconate => glycerate-3P (module M00308, partly present)]
1. D-Gluconic acid => 2-Dehydro-3-deoxy-D-gluconate. D-Gluconic acid <=> 2-Dehydro-3-deoxy-D-gluconate + H2O (R01538, EC 4.2.1.140). Catalysed by gluconate/galactonate dehydratase: Vsou_02030.
2. 2-Dehydro-3-deoxy-D-gluconate => 2-Dehydro-3-deoxy-6-phospho-D-gluconate. ATP + 2-Dehydro-3-deoxy-D-gluconate <=> ADP + 2-Dehydro-3-deoxy-6-phospho-D-gluconate (R01541, EC 2.7.1.178). Catalysed by 2-dehydro-3-deoxyglucono/galactono-kinase: Vsou_10490.
3. 2-Dehydro-3-deoxy-6-phospho-D-gluconate <=> D-Glyceraldehyde 3-phosphate + Pyruvate. Reaction R05605.
4. D-Glyceraldehyde 3-phosphate <=> 3-Phospho-D-glyceroyl phosphate. Reaction R01061 (Vsou_03420), as in step 6 of module M00001. Alternatively: Reaction R01063 (Vsou_03420), as in step 6 of module M00001.
5. 3-Phospho-D-glyceroyl phosphate <=> 3-Phospho-D-glycerate. Reaction R01512 (Vsou_03410), as in step 7 of module M00001.

[Semi-phosphorylative Entner-Doudoroff pathway, gluconate/galactonate => glycerate-3P (module M00633, partly present)]
1. D-Gluconic acid => 2-Dehydro-3-deoxy-D-gluconate. Reaction R01538 (Vsou_02030), as in step 1 of module M00308.
2. 2-Dehydro-3-deoxy-D-gluconate => 2-Dehydro-3-deoxy-6-phospho-D-gluconate. Reaction R01541 (Vsou_10490), as in step 2 of module M00308.
3. 2-Dehydro-3-deoxy-6-phospho-D-gluconate <=> D-Glyceraldehyde 3-phosphate + Pyruvate. Reaction R05605.
4. New starting compound: D-Galactonate => 2-Dehydro-3-deoxy-D-galactonate. D-Galactonate <=> 2-Dehydro-3-deoxy-D-galactonate + H2O (R03033, EC 4.2.1.140). Catalysed by gluconate/galactonate dehydratase: Vsou_02030.
5. 2-Dehydro-3-deoxy-D-galactonate => 2-Dehydro-3-deoxy-6-phospho-D-galactonate. ATP + 2-Dehydro-3-deoxy-D-galactonate <=> ADP + 2-Dehydro-3-deoxy-6-phospho-D-galactonate (R03387, EC 2.7.1.178). Catalysed by 2-dehydro-3-deoxyglucono/galactono-kinase: Vsou_10490.
6. 2-Dehydro-3-deoxy-6-phospho-D-galactonate => D-Glyceraldehyde 3-phosphate. Reaction R01064.
7. D-Glyceraldehyde 3-phosphate => 3-Phospho-D-glycerate. D-Glyceraldehyde 3-phosphate + NADP+ + H2O <=> 3-Phospho-D-glycerate + NADPH + H+ (R01058, EC 1.2.1.90). Catalysed by glyceraldehyde-3-phosphate dehydrogenase [NAD(P)+]: Vsou_22700. Alternatively: D-Glyceraldehyde 3-phosphate + NAD+ + H2O <=> 3-Phospho-D-glycerate + NADH + H+ (R10860, EC 1.2.1.90). Catalysed by glyceraldehyde-3-phosphate dehydrogenase [NAD(P)+]: Vsou_22700.

[Serine biosynthesis, glycerate-3P => serine (module M00020, partly present)]
1. 3-Phospho-D-glycerate => 3-Phosphonooxypyruvate. 3-Phospho-D-glycerate + NAD+ <=> 3-Phosphonooxypyruvate + NADH + H+ (R01513, EC 1.1.1.95). Catalysed by D-3-phosphoglycerate dehydrogenase / 2-oxoglutarate reductase: Vsou_15580, Vsou_24600.
2. 3-Phosphonooxypyruvate => O-Phospho-L-serine. Reaction R04173.
3. O-Phospho-L-serine => L-Serine. O-Phospho-L-serine + H2O <=> L-Serine + Orthophosphate (R00582, EC 3.1.3.3). Catalysed by phosphoserine phosphatase: Vsou_13780.

[Further reactions]
- Propenoyl-CoA => Propanoyl-CoA. Propanoyl-CoA + NADP+ <=> Propenoyl-CoA + NADPH + H+ (R00919, EC 1.3.1.84). Catalysed by acryloyl-coenzyme A reductase: Vsou_05630.
- (R)-Methylmalonyl-CoA <=> Succinyl-CoA (R00833, EC 5.4.99.2). Catalysed by methylmalonyl-CoA mutase, N-terminal domain: Vsou_00400; methylmalonyl-CoA mutase, C-terminal domain: Vsou_00410.
- D-Fructose 1,6-bisphosphate => D-Fructose 6-phosphate. D-Fructose 1,6-bisphosphate + H2O <=> D-Fructose 6-phosphate + Orthophosphate (R00762, EC 3.1.3.11). Catalysed by fructose 1,6-bisphosphate aldolase/phosphatase: Vsou_18720.
- D-Erythrose 4-phosphate + Glycerone phosphate => Sedoheptulose 1,7-bisphosphate. Sedoheptulose 1,7-bisphosphate <=> Glycerone phosphate + D-Erythrose 4-phosphate (R01829, EC 4.1.2.13). Catalysed by fructose-bisphosphate aldolase, class I: Vsou_17110.
- Pyruvate => Phosphoenolpyruvate. ATP + Pyruvate + Orthophosphate <=> AMP + Phosphoenolpyruvate + Diphosphate (R00206, EC 2.7.9.1). Catalysed by pyruvate, orthophosphate dikinase: Vsou_16520.
- Glycine => Ammonia. Glycine + Tetrahydrofolate + NAD+ <=> 5,10-Methylenetetrahydrofolate + Ammonia + CO2 + NADH + H+ (R01221, EC 1.4.1.27). Catalysed by dihydrolipoyl dehydrogenase: Vsou_18880.
- (S)-Malate <=> Pyruvate. (S)-Malate + NAD+ <=> Pyruvate + CO2 + NADH + H+ (R00214, EC 1.1.1.38). Catalysed by malate dehydrogenase (oxaloacetate-decarboxylating): Vsou_11140.
- Coenzyme M 7-mercaptoheptanoylthreonine-phosphate heterodisulfide => Coenzyme B + Coenzyme M. Coenzyme B + Coenzyme M + 2 Oxidized ferredoxin <=> Coenzyme M 7-mercaptoheptanoylthreonine-phosphate heterodisulfide + 2 Reduced ferredoxin + 2 H+ (R11931, EC 1.8.7.3). Catalysed by heterodisulfide reductase subunit A2: Vsou_16160, Vsou_18520, hdrA (Vsou_18530), Vsou_22360.
- Coenzyme M 7-mercaptoheptanoylthreonine-phosphate heterodisulfide => Coenzyme B + Coenzyme M. Coenzyme B + Coenzyme M + 2 Coenzyme F420 + 2 Reduced ferredoxin + 2 H+ <=> Coenzyme M 7-mercaptoheptanoylthreonine-phosphate heterodisulfide + 2 Reduced coenzyme F420 + 2 Oxidized ferredoxin (R11928, EC 1.8.98.4). Catalysed by heterodisulfide reductase subunit A2: Vsou_16160, Vsou_18520, hdrA, Vsou_22360.
- Coenzyme M 7-mercaptoheptanoylthreonine-phosphate heterodisulfide => Coenzyme B + Coenzyme M. Coenzyme B + Coenzyme M + 2 Reduced ferredoxin + 2 H+ <=> Coenzyme M 7-mercaptoheptanoylthreonine-phosphate heterodisulfide + 2 Oxidized ferredoxin + 2 Hydrogen (R11943, EC 1.8.98.5). Catalysed by heterodisulfide reductase subunit A2: Vsou_16160, Vsou_18520, hdrA, Vsou_22360.
- Coenzyme M 7-mercaptoheptanoylthreonine-phosphate heterodisulfide => Coenzyme B + Coenzyme M. Coenzyme B + Coenzyme M + 2 Reduced ferredoxin + 2 CO2 + 2 H+ <=> Coenzyme M 7-mercaptoheptanoylthreonine-phosphate heterodisulfide + 2 Oxidized ferredoxin + 2 Formate (R11944, EC 1.8.98.6). Catalysed by heterodisulfide reductase subunit A2: Vsou_16160, Vsou_18520, hdrA, Vsou_22360.
- Acetate => Acetyl-CoA. ATP + Acetate + CoA <=> AMP + Diphosphate + Acetyl-CoA (R00235, EC 6.2.1.1). Catalysed by acetyl-CoA synthetase: acs (Vsou_01820), Vsou_07300, Vsou_16930.
- Dihydrolipoylprotein => Lipoylprotein. Dihydrolipoylprotein + NAD+ <=> Lipoylprotein + NADH + H+ (R03815, EC 1.8.1.4). Catalysed by dihydrolipoyl dehydrogenase: Vsou_18880.
- D-Ribose 5-phosphate <=> 5-Phospho-alpha-D-ribose 1-diphosphate. ATP + D-Ribose 5-phosphate <=> AMP + 5-Phospho-alpha-D-ribose 1-diphosphate (R01049, EC 2.7.6.1). Catalysed by ribose-phosphate pyrophosphokinase: Vsou_11470.
- 2-Oxoglutarate <=> L-Glutamate. L-Glutamate + NADP+ + H2O <=> 2-Oxoglutarate + Ammonia + NADPH + H+ (R00248, EC 1.4.1.3). Catalysed by glutamate dehydrogenase (NAD(P)+): Vsou_02430.
- D-Glyceraldehyde => D-Glycerate. D-Glyceraldehyde + H2O + Oxidized ferredoxin <=> D-Glycerate + H+ + Reduced ferredoxin (R08571, EC 1.2.7.5). Catalysed by aldehyde:ferredoxin oxidoreductase: Vsou_00380, Vsou_05100, Vsou_22130, Vsou_26310, Vsou_26470.
- Pyruvate => Acetyl-CoA. Pyruvate + CoA + NAD+ <=> Acetyl-CoA + CO2 + NADH + H+ (R00209, EC 1.2.1.104). Catalysed by dihydrolipoyl dehydrogenase: Vsou_18880.
- 2-Oxoglutarate => Succinyl-CoA. 2-Oxoglutarate + CoA + NAD+ <=> Succinyl-CoA + CO2 + NADH + H+ (R08549, EC 1.2.1.105). Catalysed by dihydrolipoyl dehydrogenase: Vsou_18880.
- alpha-D-Glucose 6-phosphate <=> beta-D-Fructose 6-phosphate (R02740, EC 5.3.1.9). Catalysed by glucose/mannose-6-phosphate isomerase: Vsou_21380.
- L-Serine => Ammonia + Pyruvate. L-Serine <=> Pyruvate + Ammonia (R00220, EC 4.3.1.19). Catalysed by threonine dehydratase: Vsou_02740, Vsou_10750, Vsou_25340.
- Ammonia => Carbamoyl phosphate. ATP + Ammonia + HCO3- <=> ADP + Carbamoyl phosphate + H2O (R00150, EC 2.7.2.2). Catalysed by carbamate kinase: Vsou_12980.
- Formate => CO2. Formate + NAD+ <=> H+ + CO2 + NADH (R00519, EC 1.17.1.9). Catalysed by formate dehydrogenase major subunit: Vsou_08200.
- D-Glucose + NADP+ <=> D-Glucono-1,5-lactone + NADPH + H+ (R07147, EC 1.1.1.359). Catalysed by aldose 1-dehydrogenase [NAD(P)+]: Vsou_17260.

[Other genes on the map]
- gdh (Vsou_26120): threonine dehydrogenase [K22969; EC 1.1.1.47]
- Vsou_26330: glucose dehydrogenase [K22969; EC 1.1.1.47]

[Modules complete in this genome]
- Citrate cycle, first carbon oxidation, oxaloacetate => 2-oxoglutarate (M00010)
- Citrate cycle, second carbon oxidation, 2-oxoglutarate => oxaloacetate (M00011)
- Glycolysis, core module involving three-carbon compounds (M00002)
- PRPP biosynthesis, ribose-5P => PRPP (M00005)
- Glycolysis (Embden-Meyerhof pathway), glucose => pyruvate (M00001)
- Citrate cycle (TCA cycle, Krebs cycle) (M00009)
- Pentose phosphate pathway, archaea, fructose-6P => ribose-5P (M00580)
- CAM (Crassulacean acid metabolism), dark (M00168)
- Pyruvate oxidation, pyruvate => acetyl-CoA (M00307)
- Methylcitrate cycle (M00982)
